Glycine, serine, alanine, and threonine metabolism in an organism or community that the file does not name
Subsystem of modelCM (egreen18/LrGG_GEM), a genome-scale metabolic model of an organism or community that the file does not name. It holds 3 reactions and 2 genes.
The model file names no subsystems; reactions are grouped by the subsystem or pathway that their identifiers have in BiGG, VMH, KEGG or MetaCyc, so a group may be only a fragment of its pathway.

- NAD+ + L-Homoserine ⇌ H+ + NADH + L-Aspartate 4-semialdehyde in the cytosol. R_HSDx (EC 1.1.1.3), encoded by lcl_NC_013198_1_prot_WP_014569938_1_2103. BioPath Reaction: RXN00870
MetaNetX (MNX) Equation: MNXR3044
UniPathway Reaction: UCR01773;UER00949
RHEA: 15757;15758;15759;15760
KEGG Reaction: R01773
- L-Allo-threonine → Acetaldehyde + Glycine in the cytosol. L-allo-Threonine Aldolase (EC 4.1.2.5), encoded by LGG_RS05640. BioCyc: META:LTAA-RXN
MetaNetX (MNX) Equation: MNXR5056
KEGG Reaction: R06171
RHEA: 26209;26210;26211;26212
UniPathway Reaction: UCR06171;UER00427
- L-Threonine → Acetaldehyde + Glycine in the cytosol. Threonine aldolase (EC 4.1.2.5), encoded by LGG_RS05640. BioCyc: META:THREONINE-ALDOLASE-RXN
BioPath Reaction: RXN00912
MetaNetX (MNX) Equation: MNXR5055
KEGG Reaction: R00751
RHEA: 19625;19626;19627;19628
UniPathway Reaction: UCR00751;UER00429

Genes: lcl_NC_013198_1_prot_WP_014569938_1_2103, LGG_RS05640